PRPP synthesis in an organism or community that the file does not name
Subsystem of Model Exported from COBRA Toolbox (emilpaulitz/PCM), a genome-scale metabolic model of an organism or community that the file does not name. It holds 4 reactions and 4 genes.

1. R5P diphosphokinase (R5PDPK_h_EXP_1), EC 2.7.6.1
   Adenosine 5-triphosphate + D-Ribose 5-phosphate + 0.0332708 prot_G00004 → Adenosine 5-monophosphate + H+, proton + 5-Phosphoribosyl 1-pyrophosphate  (chloroplast)
   Genes: ATTaz_0_1G19500
   Rhea 15609, 15610; KEGG R01049; MetaNetX MNXR189826

2. R5P diphosphokinase (R5PDPK_h_EXP_2), EC 2.7.6.1
   Adenosine 5-triphosphate + D-Ribose 5-phosphate + 0.0322428 prot_G00226 → Adenosine 5-monophosphate + H+, proton + 5-Phosphoribosyl 1-pyrophosphate  (chloroplast)
   Genes: ATTaz_0_1G38500
   Rhea 15609, 15610; KEGG R01049; MetaNetX MNXR189826

3. R5P diphosphokinase (R5PDPK_h_EXP_3), EC 2.7.6.1
   Adenosine 5-triphosphate + D-Ribose 5-phosphate + 0.0325179 prot_G00616 → Adenosine 5-monophosphate + H+, proton + 5-Phosphoribosyl 1-pyrophosphate  (chloroplast)
   Genes: ATTaz_0_2G34350
   Rhea 15609, 15610; KEGG R01049; MetaNetX MNXR189826

4. R5P diphosphokinase (R5PDPK_h_EXP_4), EC 2.7.6.1
   Adenosine 5-triphosphate + D-Ribose 5-phosphate + 0.0317381 prot_G00631 → Adenosine 5-monophosphate + H+, proton + 5-Phosphoribosyl 1-pyrophosphate  (chloroplast)
   Genes: ATTaz_0_2G43470
   Rhea 15609, 15610; KEGG R01049; MetaNetX MNXR189826

Genes: ATTaz_0_1G19500, ATTaz_0_1G38500, ATTaz_0_2G34350, ATTaz_0_2G43470